Cardiolipin Biosynthesis CL(a-13:0/a-13:0/i-14:0/i-15:0)[rac] (SMP0356309)

Organism: Homo sapiens
Category: Metabolite Pathway / Metabolic

Description:
Cardiolipin (CL) is an important component of the inner mitochondrial membrane where it constitutes about 20% of the total lipid composition. It is essential for the optimal function of numerous enzymes that are involved in mitochondrial energy metabolism (Wikipedia). Cardiolipin biosynthesis occurs mainly in the mitochondria, but there also exists an alternative synthesis route for CDP-diacylglycerol that takes place in the endoplasmic reticulum. This second route may supplement this pathway. All membrane-localized enzymes are coloured dark green in the image. First, dihydroxyacetone phosphate (or glycerone phosphate) from glycolysis is used by the cytosolic enzyme glycerol-3-phosphate dehydrogenase [NAD(+)] to synthesize sn-glycerol 3-phosphate. Second, the mitochondrial outer membrane enzyme glycerol-3-phosphate acyltransferase esterifies an acyl-group to the sn-1 position of sn-glycerol 3-phosphate to form 1-acyl-sn-glycerol 3-phosphate (lysophosphatidic acid or LPA). Third, the enzyme 1-acyl-sn-glycerol-3-phosphate acyltransferase converts LPA into phosphatidic acid (PA or 1,2-diacyl-sn-glycerol 3-phosphate) by esterifying an acyl-group to the sn-2 position of the glycerol backbone. PA is then transferred to the inner mitochondrial membrane to continue cardiolipin synthesis. Fourth, magnesium-dependent phosphatidate cytidylyltransferase catalyzes the conversion of PA into CDP-diacylglycerol. Fifth, CDP-diacylglycerol--glycerol-3-phosphate 3-phosphatidyltransferase synthesizes phosphatidylglycerophosphate (PGP). Sixth, phosphatidylglycerophosphatase and protein-tyrosine phosphatase dephosphorylates PGP to form phosphatidylglycerol (PG). Last, cardiolipin synthase catalyzes the synthesis of cardiolipin by transferring a phosphatidyl group from a second CDP-diacylglycerol to PG. It requires a divalent metal cation cofactor.

Reactions among these elements:
1. Dihydroxyacetone phosphate + NADH => Glycerol 3-phosphate + NAD; catalysed by Glycerol-3-phosphate dehydrogenase [NAD(+)], cytoplasmic (GPD1)
2. Anteisotridecanoyl-CoA + Glycerol 3-phosphate => Coenzyme A + LysoPA(a-13:0/0:0); catalysed by Glycerol-3-phosphate acyltransferase (GPAM)
3. LysoPA(a-13:0/0:0) + Anteisotridecanoyl-CoA => PA(a-13:0/a-13:0) + Coenzyme A; catalysed by 1-Acyl-sn-glycerol-3-phosphate acyltransferase epsilon (AGPAT5)
4. Cytidine triphosphate + PA(a-13:0/a-13:0) => Pyrophosphate + CDP-DG(a-13:0/a-13:0); catalysed by Phosphatidate cytidylyltransferase 2 (CDS2)
5. CDP-DG(a-13:0/a-13:0) + Glycerol 3-phosphate => PGP(a-13:0/a-13:0) + Cytidine monophosphate; catalysed by CDP-diacylglycerol--glycerol-3-phosphate 3-phosphatidyltransferase, mitochondrial (PGS1)

Proteins:
Glycerol-3-phosphate dehydrogenase [NAD(+)], cytoplasmic (GPD1, P21695); 1-Acyl-sn-glycerol-3-phosphate acyltransferase epsilon (AGPAT5, Q9NUQ2); Phosphatidate cytidylyltransferase 2 (CDS2, O95674); CDP-diacylglycerol--glycerol-3-phosphate 3-phosphatidyltransferase, mitochondrial (PGS1, Q32NB8); Phosphatidylglycerophosphatase and protein-tyrosine phosphatase 1 (PTPMT1, Q8WUK0); Cardiolipin synthase (CRLS1, Q9UJA2); Glycerol-3-phosphate acyltransferase

Genes in the diagram:
GPAM

Metabolites:
Anteisotridecanoyl-CoA; CDP-DG(a-13:0/a-13:0); CDP-DG(i-14:0/i-15:0); Coenzyme A; Cytidine monophosphate; Cytidine triphosphate; Dihydroxyacetone phosphate; Glycerol 3-phosphate; Hydrogen Ion; LysoPA(a-13:0/0:0); NAD; NADH; PA(a-13:0/a-13:0); PG(16:0/16:0); PGP(a-13:0/a-13:0); Phosphate; Pyrophosphate; Water

References:
PMID 16678169, PMID 21173190, PMID 22409430, PMID 18238778, PMID 16460752, PMID 24549054, PMID 7772607, PMID 14702039, PMID 17974005